iCZ870_MM (zhangxinyuya/ecCZ870): Pyrimidine metabolism
Organism: an organism or community that the file does not name
45 reactions and 32 genes.
The model file names no subsystems; reactions are grouped by the subsystem or pathway that their identifiers have in BiGG, VMH, KEGG or MetaCyc, so a group may be only a fragment of its pathway.

- ATP + 2'-Deoxy-5-hydroxymethylcytidine-5'-diphosphate <=> ADP + 2'-Deoxy-5-hydroxymethylcytidine-5'-triphosphate in the cytosol. ATP:2'-deoxy-5-hydroxymethylcytidine-5'-diphosphate phosphotransferase (EC 2.7.4.6), encoded by ndk [CEY17_RS11630].
- ATP + UDP <=> ADP + UTP in the cytosol. ATP:UDP phosphotransferase (EC 2.7.4.6), encoded by ndk [CEY17_RS11630].
- ATP + NH3 + UTP <=> ADP + Phosphate + CTP + 2 H+ in the cytosol. UTP:ammonia ligase(ADP-forming) (EC 6.3.4.2), encoded by CEY17_RS07625.
- ATP + CDP <=> ADP + CTP in the cytosol. ATP:CDP phosphotransferase (EC 2.7.4.6), encoded by ndk [CEY17_RS11630].
- H2O + CTP + H+ => NH3 + UTP in the cytosol. CTP aminohydrolase (EC 3.5.4.13), no gene assigned.
- H2O + ATP + L-Glutamine + UTP => ADP + Phosphate + L-Glutamate + CTP + 2 H+ in the cytosol. UTP:L-glutamine amido-ligase (ADP-forming) (EC 6.3.4.2), encoded by CEY17_RS07625.
- H2O + CMP => Phosphate + Cytidine in the cytosol. Cytidine-5'-monophosphate phosphohydrolase (EC 3.1.3.5), encoded by CEY17_RS01900.
- ITP + Cytidine => CMP + H+ + IDP in the cytosol. ITP:cytidine 5'-phosphotransferase (EC 2.7.1.48), encoded by cmk [CEY17_RS07675].
- H2O + H+ + Cytidine => NH3 + Uridine in the cytosol. Cytidine aminohydrolase (EC 3.5.4.5), encoded by CEY17_RS03570.
- H2O + Uridine <=> Uracil + D-Ribose in the cytosol. Uridine ribohydrolase (EC 3.2.2.3), encoded by CEY17_RS07345.
- Uracil + PRPP => PPi + H+ + UMP in the cytosol. UMP:diphosphate phospho-alpha-D-ribosyltransferase (EC 2.4.2.9), encoded by pyrR [CEY17_RS08620] and upp [CEY17_RS03755].
- ATP + H+ + UMP <=> ADP + UDP in the cytosol. ATP:UMP phosphotransferase (EC 2.7.4.14), encoded by pyrH [CEY17_RS09610] or CEY17_RS03100.
- H2O + UMP => Phosphate + Uridine in the cytosol. Uridine 5'-monophosphate phosphohydrolase (EC 3.1.3.5), encoded by CEY17_RS01900.
- H2O + 3'-UMP <=> Phosphate + Uridine in the cytosol. Uridine 3'-monophosphate phosphohydrolase (EC 3.1.3.6), no gene assigned.
- H2O + Uridine => Uracil + beta-D-Ribofuranose in the cytosol. Uridine ribohydrolase (EC 3.2.2.3), encoded by CEY17_RS07345.
- Phosphate + Deoxyuridine <=> Uracil + deoxyribose-1-phosphate in the cytosol. deoxyuridine:orthophosphate 2-deoxy-D-ribosyltransferase (EC 2.4.2.4), no gene assigned.
- Phosphate + Thymidine <=> Thymine + deoxyribose-1-phosphate in the cytosol. thymidine:phosphate deoxy-alpha-D-ribosyltransferase (EC 2.4.2.4), no gene assigned.
- H2O + 3'-CMP <=> Phosphate + Cytidine in the cytosol. Cytidine 3'-phosphate phosphohydrolase (EC 3.1.3.6), no gene assigned.
- ATP + CMP + H+ <=> ADP + CDP in the cytosol. ATP:CMP phosphotransferase (EC 2.7.4.14), encoded by cmk [CEY17_RS07675].
- CDP + trdrd => H2O + dCDP + trdox in the cytosol. 2'-Deoxycytidine diphosphate:oxidized-thioredoxin 2'-oxidoreductase (EC 1.17.4.1), encoded by nrdE [CEY17_RS12880] and nrdI [CEY17_RS12885].
- ATP + H+ + dCMP <=> ADP + dCDP in the cytosol. ATP:dCMP phosphotransferase (EC 2.7.4.14), encoded by cmk [CEY17_RS07675].
- ATP + dCDP <=> ADP + dCTP in the cytosol. ATP:dCDP phosphotransferase (EC 2.7.4.6), encoded by ndk [CEY17_RS11630].
- H2O + dCTP => PPi + 2 H+ + dCMP in the cytosol. Nucleoside triphosphate pyrophosphorylase (dctp); (EC 3.6.1.12), encoded by CEY17_RS12760.
- H2O + dCMP => Phosphate + Deoxycytidine in the cytosol. 2'-Deoxycytidine 5'-monophosphate phosphohydrolase (EC 3.1.3.5), encoded by CEY17_RS01900.
- H2O + H+ + Deoxycytidine => NH3 + Deoxyuridine in the cytosol. Deoxycytidine aminohydrolase (EC 3.5.4.5), encoded by CEY17_RS03570.
- H2O + H+ + dCTP => NH3 + dUTP in the cytosol. dCTP aminohydrolase (EC 3.5.4.13), encoded by dcd [CEY17_RS14535].
- H2O + dUTP => PPi + 2 H+ + dUMP in the cytosol. dUTP nucleotidohydrolase (EC 3.6.1.23), encoded by dut [CEY17_RS09025] or CEY17_RS08155.
- ATP + H+ + dUMP <=> ADP + dUDP in the cytosol. ATP:dUMP phosphotransferase (EC 2.7.4.4), encoded by pyrH [CEY17_RS09610] or gmk [CEY17_RS08585].
- ATP + dUDP <=> ADP + dUTP in the cytosol. ATP:dUDP phosphotransferase (EC 2.7.4.6), encoded by ndk [CEY17_RS11630].
- 5-10-Methylenetetrahydrofolate + dUMP => dTMP + Dihydrofolate in the cytosol. 5,10-Methylenetetrahydrofolate:dUMP C-methyltransferase (EC 2.1.1.45), encoded by CEY17_RS04600.
- H2O + dTMP => Phosphate + Thymidine in the cytosol. Thymidylate 5'-phosphohydrolase (EC 3.1.3.35), encoded by CEY17_RS01900.
- ATP + H+ + dTMP <=> ADP + dTDP in the cytosol. ATP:dTMP phosphotransferase (EC 2.7.4.12), encoded by CEY17_RS04050.
- ATP + dTDP <=> ADP + TTP in the cytosol. ATP:dTDP phosphotransferase (EC 2.7.4.6), encoded by ndk [CEY17_RS11630].
- H2O + dUMP => Phosphate + Deoxyuridine in the cytosol. 2'-Deoxyuridine 5'-monophosphate phosphohydrolase (EC 3.1.3.5), encoded by CEY17_RS01900.
- 5-10-Methylenetetrahydrofolate + dUMP + FADH2 => FAD + Tetrahydrofolate + dTMP in the cytosol. 5,10-methylenetetrahydrofolate,NADPH:dUMP C-methyltransferase (EC 2.1.1.148), encoded by thyX [CEY17_RS09365].
- NADPH + H+ + trdox <=> NADP + trdrd in the cytosol. NADPH:oxidized-thioredoxin oxidoreductase (EC 1.6.4.5), encoded by trxB [CEY17_RS16050] or CEY17_RS03800.
- UDP + trdrd => H2O + dUDP + trdox in the cytosol. 2'-Deoxyuridine 5'-diphosphate:oxidized-thioredoxin 2'-oxidoreductase (EC 1.17.4.1), encoded by nrdF [CEY17_RS12855] and nrdE [CEY17_RS12880].
- H2O + 2 ATP + L-Glutamine + H2CO3 => 2 ADP + Phosphate + L-Glutamate + 2 H+ + Carbamoylphosphate in the cytosol. hydrogen-carbonate:L-glutamine amido-ligase (ADP-forming, carbamate-phosphorylating) (EC 6.3.5.5), encoded by carB [CEY17_RS08600] and carA [CEY17_RS08605].
- L-Aspartate + Carbamoylphosphate => Phosphate + H+ + N-Carbamoyl-L-aspartate in the cytosol. Carbamoyl-phosphate:L-aspartate carbamoyltransferase (EC 2.1.3.2), encoded by CEY17_RS08615.
- H2O + S-Dihydroorotate <=> H+ + N-Carbamoyl-L-aspartate in the cytosol. (S)-Dihydroorotate amidohydrolase (EC 3.5.2.3), encoded by CEY17_RS08610.
- H2O + H+ + Cytosine => NH3 + Uracil in the cytosol. Cytosine aminohydrolase (EC 3.5.4.1), encoded by tadA [CEY17_RS01345].
- H2O + H+ + 5-Methylcytosine => NH3 + Thymine in the cytosol. 5-Methylcytosine aminohydrolase (EC 3.5.4.1), encoded by tadA [CEY17_RS01345].
- PRPP + Orotate => PPi + H+ + Orotidylic acid in the cytosol. Orotidine-5'-phosphate:diphosphate phospho-alpha-D-ribosyl-transferase (EC 2.4.2.10), encoded by pyrE [CEY17_RS14130] or purF [CEY17_RS13205].
- H+ + Orotidylic acid => CO2 + UMP in the cytosol. orotidine-5'-phosphate carboxy-lyase (UMP-forming) (EC 4.1.1.23), encoded by pyrF [CEY17_RS08595].
- NADP + Hydracrylic acid <=> NADPH + H+ + 3-Oxopropanoate in the cytosol. 3-hydroxypropionate:NADP+ oxidoreductase (EC 1.1.1.-), encoded by CEY17_RS15680.

Genes: ndk, pyrH, CEY17_RS03100, CEY17_RS01900, cmk, CEY17_RS07625, carB, carA, pyrF, pyrR, upp, tadA, CEY17_RS07345, CEY17_RS08615, CEY17_RS12760, pyrE, purF, CEY17_RS03570, CEY17_RS08610, CEY17_RS04050, gmk, dut, CEY17_RS08155, CEY17_RS04600, dcd, thyX, trxB, CEY17_RS03800, nrdF, nrdE, nrdI, CEY17_RS15680